Transport, extracellular in Bacillus subtilis subsp. subtilis str. 168
Subsystem of iBsu1147R (tibbdc/ECMpy), a genome-scale metabolic model of Bacillus subtilis subsp. subtilis str. 168. It holds 49 reactions and 55 genes.
The model file names no subsystems; reactions are grouped by the subsystem or pathway that their identifiers have in BiGG, VMH, KEGG or MetaCyc, so a group may be only a fragment of its pathway.

reaction | equation | compartment | EC | gene rule | PMID
CITt2r: Citrate transporter;L-Malate Citrate symporter (TC 2.A.24.2.4)(BSU38770) | Citrate [cytosol] + H+ [cytosol] -> Citrate, extracellular [extracellular space] + H+, extracellular [extracellular space] | several | - | yraO or cimH | -
URIt2: Nucleoside permease NupC;Nucleoside permease nupC(BSU39020) | H+, extracellular [extracellular space] + Uridine, extracellular [extracellular space] <-> H+ [cytosol] + Uridine [cytosol] | several | - | yutK or nupG or nupC | -
HXANt2r: Xanthine/uracil/thiamine/ascorbate permease family protein;xanthine permease(BSU22060);Xanthine permease(BSU32430);Xanthine permease(BSU32440);Xanthine permease(BSU37940) | H+, extracellular [extracellular space] + Hypoxanthine, extracellular [extracellular space] <-> H+ [cytosol] + Hypoxanthine [cytosol] | several | - | pbuX | -
GUAt2r: Cytosine/purine/uracil/thiamine/allantoin permease family protein;Purine-cytosine permease(BSU38710) | Guanine, extracellular [extracellular space] + H+, extracellular [extracellular space] <-> Guanine [cytosol] + H+ [cytosol] | several | - | yxlA or pucI | -
GSNt2: Cytosine/purine/uracil/thiamine/allantoin permease family protein;Purine-cytosine permease(BSU38710) | Guanosine, extracellular [extracellular space] + H+, extracellular [extracellular space] <-> Guanosine [cytosol] + H+ [cytosol] | several | - | yxlA or pucI | -
DCYTt2: Nucleoside permease NupC;Nucleoside permease nupC(BSU39020) | Deoxycytidine, extracellular [extracellular space] + H+, extracellular [extracellular space] <-> Deoxycytidine [cytosol] + H+ [cytosol] | several | - | nupC or nupG or yutK | -
NAt3_1: Na(+) H(+) antiporter subunit E (TC 2.A.63.1.2);Na(+) H(+) antiporter subunit A (TC 2.A.63.1.2)(BSU31600);Na(+) H(+) antiporter subunit B (TC 2.A.63.1.2)(BSU31610);Na(+) H(+) antiporter subunit C (TC 2.A.63.1.2)(BSU31620);Na(+) H(+) antiporter subunit D (TC 2.A.63.1.2)(BSU31630);Na(+) H(+) antiporter subunit F (TC 2.A.63.1.2)(BSU31650);Na(+) H(+) antiporter subunit G (TC 2.A.63.1.2)(BSU31660) | H+ [cytosol] + Sodium, extracellular [extracellular space] <-> H+, extracellular [extracellular space] + Sodium [cytosol] | several | - | mrpA and mrpB and mrpC and mrpD and mrpE and mrpF and mrpG | -
ARGt2r: Arginine/ornithine antiporter ArcD;Arginine permease RocE(BSU37760);Arginine permease RocE(BSU40330) | L-Arginine, extracellular [extracellular space] + H+, extracellular [extracellular space] -> L-Arginine [cytosol] + H+ [cytosol] | several | - | lysP or rocC or rocE | -
PNTOt2: Putative symporter yjcG | H+, extracellular [extracellular space] + Pantothenate, extracellular [extracellular space] <-> H+ [cytosol] + Pantothenate [cytosol] | several | - | vbfA | -
DADNt2: Cytosine/purine/uracil/thiamine/allantoin permease family protein;Purine-cytosine permease(BSU38710) | Deoxyadenosine, extracellular [extracellular space] + H+, extracellular [extracellular space] <-> Deoxyadenosine [cytosol] + H+ [cytosol] | several | - | yxlA or pucI | -
PYRt2: Pyruvate transport in via proton symport | H+, extracellular [extracellular space] + Pyruvate, extracellular [extracellular space] <-> H+ [cytosol] + Pyruvate [cytosol] | several | - | - | -
GLYCLTt2r: L-lactate permease | Glycolate, extracellular [extracellular space] + H+, extracellular [extracellular space] <-> Glycolate [cytosol] + H+ [cytosol] | several | - | lutP or lctP | -
ACACt2: Acetoacetate transport via proton symport | Acetoacetate, extracellular [extracellular space] + H+, extracellular [extracellular space] <-> Acetoacetate [cytosol] + H+ [cytosol] | several | - | - | -
ACNAMt2: N-acetylneuraminate proton symport | N-Acetylneuraminate, extracellular [extracellular space] + H+, extracellular [extracellular space] <-> N-Acetylneuraminate [cytosol] + H+ [cytosol] | several | - | - | -
ACt2r: Acetate reversible transport via proton symport | Acetate, extracellular [extracellular space] + H+, extracellular [extracellular space] <-> Acetate [cytosol] + H+ [cytosol] | several | - | - | -
ADEt2: Adenine transport in via proton symport | Adenine, extracellular [extracellular space] + H+, extracellular [extracellular space] <-> Adenine [cytosol] + H+ [cytosol] | several | - | - | -
AKGt2r: 2-oxoglutarate/malate translocator;Putative transporter yoaB(BSU18540);alpha-ketoglutarate permease(BSU27760) | 2-Oxoglutarate, extracellular [extracellular space] + H+, extracellular [extracellular space] <-> 2-Oxoglutarate [cytosol] + H+ [cytosol] | several | - | yoaB or maeS or csbX | -
ABUTt2r: gamma-aminobutyrate (GABA) permease | 4-Aminobutanoate, extracellular [extracellular space] + H+, extracellular [extracellular space] <-> 4-Aminobutanoate [cytosol] + H+ [cytosol] | several | - | gabP | -
GLCt2: glucose uptake protein;Glucose/mannose:H+ symporter GlcP(BSU10520) | D-Glucose, extracellular [extracellular space] + H+, extracellular [extracellular space] <-> D-Glucose [cytosol] + H+ [cytosol] | several | - | glcP or glcU | -
GLYt2r: D-serine/D-alanine/glycine transporter | Glycine, extracellular [extracellular space] + H+, extracellular [extracellular space] <-> Glycine [cytosol] + H+ [cytosol] | several | - | ydgF or aapA | -
GLYt4: Na(+)-linked D-alanine glycine permease | Glycine [cytosol] + Sodium [cytosol] -> Glycine, extracellular [extracellular space] + Sodium, extracellular [extracellular space] | several | - | yflA | -
Kt2r: potassium uptake;Potassium uptake protein, integral membrane component, KtrD(BSU13500);Trk system potassium uptake protein trkA(BSU14510);Potassium uptake protein, integral membrane component, KtrA(BSU31090);Potassium uptake protein, integral membrane component, KtrB(BSU31100) | H+, extracellular [extracellular space] + Potassium, extracellular [extracellular space] -> H+ [cytosol] + Potassium [cytosol] | several | - | (ktrD and ktrC) or (ktrA and ktrB) | -
L_LACt2r: L-lactate permease | H+, extracellular [extracellular space] + (S)-Lactate, extracellular [extracellular space] <-> H+ [cytosol] + (S)-Lactate [cytosol] | several | - | lctP or lutP | -
MANt2: Glucose/mannose:H+ symporter GlcP | H+, extracellular [extracellular space] + D-Mannose, extracellular [extracellular space] <-> H+ [cytosol] + D-Mannose [cytosol] | several | - | glcP | -
MELIBt2: Melibiose carrier protein, Na+/melibiose symporter | H+, extracellular [extracellular space] + Melibiose, extracellular [extracellular space] <-> H+ [cytosol] + Melibiose [cytosol] | several | - | exuM | -
ORNt2r: Arginine/ornithine antiporter ArcD | H+, extracellular [extracellular space] + L-Ornithine, extracellular [extracellular space] -> H+ [cytosol] + L-Ornithine [cytosol] | several | - | lysP | -
SUCCt2r: TRAP-type C4-dicarboxylate transport system, periplasmic component;C4-dicarboxylate transport protein(BSU04470) | H+, extracellular [extracellular space] + Succinate, extracellular [extracellular space] <-> H+ [cytosol] + Succinate [cytosol] | several | - | dctB and dctP | -
XTSNt2: Cytosine/purine/uracil/thiamine/allantoin permease family protein;Purine-cytosine permease(BSU38710) | H+, extracellular [extracellular space] + Xanthosine, extracellular [extracellular space] <-> H+ [cytosol] + Xanthosine [cytosol] | several | - | yxlA or pucI | -
FUCt: L-fucose transport via proton symport | 6-Deoxy-L-galactose, extracellular [extracellular space] + H+, extracellular [extracellular space] <-> 6-Deoxy-L-galactose [cytosol] + H+ [cytosol] | several | - | - | -
THMt2: Xanthine/uracil/thiamine/ascorbate permease family protein;Cytosine/purine/uracil/thiamine/allantoin permease family protein(BSU36470) | H+, extracellular [extracellular space] + Thiamin, extracellular [extracellular space] -> H+ [cytosol] + Thiamin [cytosol] | several | - | pucI or pbuG or pbuO | -
ALAt4: sodium/alanine symporter family protein | L-Alanine [cytosol] + Sodium [cytosol] -> L-Alanine, extracellular [extracellular space] + Sodium, extracellular [extracellular space] | several | - | alaP | -
GLNt4: Sodium/glutamine symporter glnT | L-Glutamine [cytosol] + Sodium [cytosol] -> L-Glutamine, extracellular [extracellular space] + Sodium, extracellular [extracellular space] | several | - | glnT | -
PROt4: Proline/sodium symporter PutP (TC 2.A.21.2.1)|Propionate/sodium symporter;Sodium/proline symporter(BSU06660) | Sodium [cytosol] + L-Proline [cytosol] -> Sodium, extracellular [extracellular space] + L-Proline, extracellular [extracellular space] | several | - | opuE or putP | -
NACt: Nicotinic acid transport | Nicotinate, extracellular [extracellular space] <-> Nicotinate [cytosol] | several | - | - | -
PIt2r: Probable low-affinity inorganic phosphate transporter | H+ [cytosol] + Orthophosphate [cytosol] -> H+, extracellular [extracellular space] + Orthophosphate, extracellular [extracellular space] | several | - | pitB | -
H2Ot: H2O transport via diffusion | H2O [cytosol] -> H2O, extracellular [extracellular space] | several | - | - | -
NH4t: Ammonium transporter | NH3, extracellular [extracellular space] <-> NH3 [cytosol] | several | - | amtB | -
CO2t: CO2 transporter via diffusion | CO2, extracellular [extracellular space] <-> CO2 [cytosol] | several | - | - | -
O2t: O2 transport  diffusion | Oxygen, extracellular [extracellular space] <-> Oxygen [cytosol] | several | - | - | -
ABTt: L arabinitol transport via passive diffusion | L-Arabitol, extracellular [extracellular space] <-> L-Arabitol [cytosol] | several | - | - | -
ARAB_Dt: D arabinose reversible transport | D-Arabinose, extracellular [extracellular space] <-> D-Arabinose [cytosol] | several | - | - | -
ASO3t: Arsenic efflux pump protein;Arsenical-resistance protein ACR3(BSU25790);Arsenical pump membrane protein(BSU36030) | Arsenite [cytosol] <-> Arsenite, extracellular [extracellular space] | several | - | arsB or ywrK or arsF | -
DRIBabc: Ribose ABC transport system, ATP-binding protein RbsA (TC 3.A.1.2.1);Ribose ABC transport system, high affinity permease RbsD (TC 3.A.1.2.1)(BSU35930);Ribose ABC transport system, permease protein RbsC (TC 3.A.1.2.1)(BSU35950);Ribose ABC transport system, periplasmic ribose-binding protein RbsB (TC 3.A.1.2.1)(BSU35960) | ATP [cytosol] + Deoxyribose, extracellular [extracellular space] + H2O [cytosol] -> ADP [cytosol] + Deoxyribose [cytosol] + H+ [cytosol] + Orthophosphate [cytosol] | several | - | rbsA and rbsC and rbsB | -
GAM6Pt: D glucosamine 6 phosphate reversible uniport | D-Glucosamine 6-phosphate, extracellular [extracellular space] <-> D-Glucosamine 6-phosphate [cytosol] | several | - | - | -
GLYCt: Glycerol uptake facilitator protein | Glycerol [cytosol] <-> Glycerol, extracellular [extracellular space] | several | - | glpF | -
SRB_Lt: L sorbose reversible transport | L-Sorbose, extracellular [extracellular space] <-> L-Sorbose [cytosol] | several | - | - | -
UREAt: Urea transport via facilitate diffusion | Urea, extracellular [extracellular space] <-> Urea [cytosol] | several | - | - | -
SBT_Lt: Glucitol/sorbitol-specific transport protein gutA | L-Glucitol, extracellular [extracellular space] <-> L-Glucitol [cytosol] | several | - | gutP | -
HG2abc: Copper-translocating P-type ATPase (EC 3.6.3.4)|Lead, cadmium, zinc and mercury transporting ATPase (EC 3.6.3.3) (EC 3.6.3.5) | ATP [cytosol] + H2O [cytosol] + Hg2+ [cytosol] -> ADP [cytosol] + H+ [cytosol] + Hg2+, extracellular [extracellular space] + Orthophosphate [cytosol] | several | 7.2.2.9, 7.2.2.21, 7.2.2.12 | cadA or pfeT | -